One subsystem of AGORA2 Escherichia coli EC1863, a genome-scale metabolic model of Escherichia coli EC1863, version 2.01: 32 reactions and 35 genes.

reaction | equation | compartment | EC | gene rule | PMID
acyl-CoA dehydrogenase (Isobutiryl-CoA) | 2 isobutyryl-CoA(4-) + O2 -> 2 2-Methylprop-2-enoyl-CoA + 2 H2O | cytosol | 1.3.8.1 | ECEC1863_RS24435 | -
(2S)-alpha-Leucine 2,3-aminomutase | L-leucine <-> (3R)-beta-Leucine | cytosol | - | ECEC1863_RS12140 | -
dihydroxy-acid dehydratase (2,3-dihydroxy-3-methylbutanoate) | (R)-2,3-Dihydroxy-3-methylbutanoate -> 3-methyl-2-oxobutanoate + H2O | cytosol | 4.2.1.9 | 1005548.3.4379.peg | -
3-methyl-2-oxobutanoate synthase | 3-Carboxy-3-hydroxy-4-methylpentanoate + CoA + H+ <-> 3-methyl-2-oxobutanoate + Acetyl-CoA + H2O | cytosol | 2.3.3.13, 4.1.3.12 | 1005548.3.5108.peg | -
Valine Transaminase | 2-Oxoglutarate + L-valine <-> 3-methyl-2-oxobutanoate + L-glutamate | cytosol | 2.6.1.42, 2.6.1.6 | 1005548.3.4378_18.peg | -
Valine-pyruvate aminotransferase, reversible | Pyruvate + L-valine <-> 3-methyl-2-oxobutanoate + L-alanine | cytosol | 2.6.1.66 | 1005548.3.4115.peg | -
Isoleucine Transaminase | 2-Oxoglutarate + L-isoleucine <-> 3-methyl-2-oxopentanoate + L-glutamate | cytosol | 2.6.1.42 | 1005548.3.4378_18.peg | -
2-oxoisovalerate dehydrogenase (acylating; 3-methyl-2-oxopentanoate) | 3-methyl-2-oxopentanoate + CoA + NAD+ -> 2-methylbutanoyl-CoA(4-) + CO2 + NADH | cytosol | 1.2.1.25 | - | -
(S)-2-methylbutanoyl-CoA:oxygen 2,3-oxidoreductase | 2 2-methylbutanoyl-CoA(4-) + O2 -> 2 2-methylcrotonoyl-CoA(4-) + 2 H2O | cytosol | 1.3.8.1 | ECEC1863_RS24435 | -
Leucine Transaminase | 2-Oxoglutarate + L-leucine <-> 4-methyl-2-oxopentanoate + L-glutamate | cytosol | 2.6.1.42, 2.6.1.6, 2.6.1.67 | 1005548.3.4378_18.peg | -
2-oxoisovalerate dehydrogenase (acylating; 4-methyl-2-oxopentaoate) | 4-methyl-2-oxopentanoate + CoA + NAD+ <-> CO2 + Isovaleryl-CoA + NADH | cytosol | 1.2.1.25 | - | -
3 hydroxyisobutyrate dehydrogenase | 3-hydroxy-2-methylpropanoate + NAD+ -> 2-methyl-3-oxopropanoate + H+ + NADH | cytosol | 1.1.1.31 | ECEC1863_RS11785 or ECEC1863_RS04020 | -
(2R,3S)-3-methylmalate:NAD+ oxidoreductase | D-erythro-3-Methylmalate + NAD+ -> 2-Oxobutanoate + CO2 + NADH | cytosol | - | 1005548.3.5107.peg | -
(S)-2-Aceto-2-hydroxybutanoate pyruvate-lyase (carboxylating) | 2-Oxobutanoate + Hydroxy ethyl Thiamin diphosphate <-> (S)-2-Aceto-2-hydroxybutanoate + Thiamine diphosphate | cytosol | 2.2.1.6 | 1005548.3.4287_7.peg or 1005548.3.4288_6.peg or 1005548.3.4376_6.peg or 1005548.3.4377_7.peg or 1005548.3.5112_6.peg or 1005548.3.5113_7.peg | -
(S)-2-Aceto-2-hydroxybutanoate isomerase | (S)-2-Aceto-2-hydroxybutanoate <-> (R)-3-Hydroxy-3-methyl-2-oxopentanoate | cytosol | 1.1.1.86, 5.4.99.3 | (WP_001301798.1 or ECEC1863_RS04375) or (ECEC1863_RS04375 or WP_001301798.1) | -
(R)-2,3-Dihydroxy-3-methylpentanoate:NADP+ oxidoreductase | (R)-2,3-Dihydroxy-3-methylpentanoate + NADP+ <-> (R)-3-Hydroxy-3-methyl-2-oxopentanoate + H+ + NADPH | cytosol | 1.1.1.86 | (WP_001301798.1 or ECEC1863_RS04375) or (WP_001301798.1 or ECEC1863_RS04375) | -
ketol-acid reductoisomerase (2-Acetolactate) | (S)-2-Aceto-2-hydroxybutanoate + H+ + NADPH <-> (R)-2,3-Dihydroxy-3-methylpentanoate + NADP+ | cytosol | 1.1.1.86 | 1005548.3.4382.peg | -
Dihydroxy-acid dehydratase (2,3-dihydroxy-3-methylpentanoate) | (R)-2,3-Dihydroxy-3-methylpentanoate -> 3-methyl-2-oxopentanoate + H2O | cytosol | 4.2.1.9 | 1005548.3.4379.peg | -
pyruvatethiamin diphosphate acetaldehydetransferase | H+ + Pyruvate + Thiamine diphosphate -> CO2 + Hydroxy ethyl Thiamin diphosphate | cytosol | 2.2.1.6 | ((ECEC1863_RS00920 or ECEC1863_RS04820 or ECEC1863_RS04405) and (ECEC1863_RS04825 or ECEC1863_RS04400 or ECEC1863_RS00915 or WP_001301948.1)) or (ECEC1863_RS00750 or WP_000003820.1) or (WP_000168421.1 or WP_000751612.1) | -
2-Acetolactate pyruvate-lyase (carboxylating) | (S)-2-Acetolactate + Thiamine diphosphate <-> Hydroxy ethyl Thiamin diphosphate + Pyruvate | cytosol | 2.2.1.6 | 1005548.3.4287_7.peg or 1005548.3.4288_6.peg or 1005548.3.4376_6.peg or 1005548.3.4377_7.peg or 1005548.3.5112_6.peg or 1005548.3.5113_7.peg | -
acetolactate synthase | H+ + 2 Pyruvate -> (S)-2-Acetolactate + CO2 | cytosol | 2.2.1.6 | WP_000168421.1 or WP_000751612.1 | -
(S)-2-Acetolactate isomerase | (S)-2-Acetolactate <-> 2-Oxo-3-hydroxyisovalerate | cytosol | 5.4.99.3, 1.1.1.86 | 1005548.3.4382.peg | -
ketol-acid reductoisomerase (2,3-dihydroxy-3-methylbutanoate) | (R)-2,3-Dihydroxy-3-methylbutanoate + NADP+ <-> 2-Oxo-3-hydroxyisovalerate + H+ + NADPH | cytosol | 1.1.1.86 | 1005548.3.4382.peg | -
ketol-acid reductoisomerase (2,3-dihydroxy-3-methylbutanoate) | (R)-2,3-Dihydroxy-3-methylbutanoate + NADP+ <-> (S)-2-Acetolactate + H+ + NADPH | cytosol | 1.1.1.86 | 1005548.3.4382.peg | -
Lipoamide synthase | S-Acetyldihydrolipoamide + Thiamine diphosphate -> Hydroxy ethyl Thiamin diphosphate + lipoamide | cytosol | 1.2.4.1 | WP_000003820.1 or ECEC1863_RS00750 | -
3-isopropylmalate dehydrogenase (EC 1.1.1.85) | 3-Carboxy-2-hydroxy-4-methylpentanoate + NAD+ <-> 3-Carboxy-4-methyl-2-oxopentanoate + H+ + NADH | cytosol | 1.1.1.85 | 1005548.3.5107.peg | -
2-Oxo-4-methyl-3-carboxypentanoate decarboxylation | 3-Carboxy-4-methyl-2-oxopentanoate + H+ -> 4-methyl-2-oxopentanoate + CO2 | cytosol | 1.1.1.85 | - | -
3-isopropylmalate dehydratase | 3-Carboxy-2-hydroxy-4-methylpentanoate <-> 2-Isopropylmaleate + H2O | cytosol | 4.2.1.33 | 1005548.3.5105_16.peg or 1005548.3.5106_15.peg | -
2-isopropylmalate hydratase | 2-Isopropylmaleate + H2O <-> 3-Carboxy-3-hydroxy-4-methylpentanoate | cytosol | 4.2.1.33 | 1005548.3.5105_16.peg or 1005548.3.5106_15.peg | -
2-Methylacetyl-CoA thiolase | 2-methylacetoacetyl-CoA(4-) + CoA -> Acetyl-CoA + Propanoyl-CoA | cytosol | 2.3.1.16 | ECEC1863_RS11780 or ECEC1863_RS04025 | -
Methylmalonyl Coenzyme A Decarboxylase | H+ + (S)-methylmalonyl-CoA(5-) -> CO2 + Propanoyl-CoA | cytosol | 4.1.1.9 | ECEC1863_RS08820 or WP_000122080.1 | -
(2R,3S)-2-methylmalyl-CoA hydro-lyase (2-methylfumaryl-CoA-forming) | L-erythro-3-Methylmalyl-CoA <-> H2O + H+ + Mesaconyl-CoA | cytosol | - | ECEC1863_RS11785 or ECEC1863_RS04020 | -

Subsystem: Valine, leucine, and isoleucine metabolism